One subsystem of Path2Models BMID000000140512, a genome-scale metabolic model of Natrialba magadii (strain ATCC 43099 / DSM 3394 / NCIMB 2190 / MS3): 9 reactions and 9 genes.
The model assigns no subsystems; reactions are grouped by the KEGG pathway of their KEGG reaction, so a group may be only a fragment of its pathway. Arrows are two-way because the pipeline did not curate directions.

1. Geranylgeranyl-diphosphate:geranylgeranyl-diphosphate geranylgeranyltransferase, EC 2.5.1.32, 2.5.1.99
   2 Geranylgeranyl diphosphate ⇌ diphosphate(3-) + (1R,2R,3R)-prephytoene diphosphate  (intracellular)
   Genes: NMAG_RS04805 or NMAG_RS18815 or MetaCyc_GJAP_3960_MONOMER or MetaCyc_GJAP_1021_MONOMER

2. prephytoene diphosphate:geranylgeranyl-diphosphate geranylgeranyltransferase, EC 2.5.1.32
   diphosphate(3-) + 15-cis-phytoene ⇌ (1R,2R,3R)-prephytoene diphosphate  (intracellular)
   Genes: NMAG_RS04805 or NMAG_RS18815 or MetaCyc_GJAP_3960_MONOMER or MetaCyc_GJAP_1021_MONOMER

3. prephytoene diphosphate:geranylgeranyl-diphosphate geranylgeranyltransferase, EC 2.5.1.32, 2.5.1.99
   diphosphate(3-) + all-trans-phytoene ⇌ (1R,2R,3R)-prephytoene diphosphate  (intracellular)
   Genes: NMAG_RS04805 or NMAG_RS18815 or MetaCyc_GJAP_2347_MONOMER

4. farnesyl-diphosphate:farnesyl-diphosphate farnesyltransferase, EC 2.5.1.-, 2.5.1.103, 2.5.1.21, 2.5.1.96
   2 Farnesyl diphosphate ⇌ diphosphate(3-) + presqualene diphosphate  (intracellular)
   Genes: NMAG_RS11075 or MetaCyc_GJAP_2347_MONOMER

5. 15-cis-phytoene:acceptor oxidoreductase, EC 1.3.99.-, 1.3.99.28, 1.3.99.29, 1.3.99.30, 1.3.99.31
   15-cis-phytoene + an oxidized electron acceptor ⇌ all-trans-phytofluene + AH2  (intracellular)
   Genes: NMAG_RS04790 or MetaCyc_GJAP_1018_MONOMER

6. 15-cis-phytoene:acceptor oxidoreductase, EC 1.3.5.5, 1.3.99.-, 1.3.99.28, 1.3.99.29, 1.3.99.30, 1.3.99.31
   all-trans-zeta-carotene + AH2 ⇌ all-trans-phytofluene + an oxidized electron acceptor  (intracellular)
   Genes: NMAG_RS04790

7. Neurosporene, hydrogen-donor:oxygen oxidoreductase, EC 1.3.5.6, 1.3.99.26, 1.3.99.30, 1.3.99.31
   2 H2O + lycopene + an oxidized electron acceptor ⇌ AH2 + dioxygen + neurosporene  (intracellular)
   Genes: NMAG_RS04790

8. zeta-Carotene, hydrogen-donor:oxygen oxidoreductase, EC 1.3.5.6, 1.3.99.26, 1.3.99.28, 1.3.99.30, 1.3.99.31
   2 H2O + an oxidized electron acceptor + neurosporene ⇌ all-trans-zeta-carotene + AH2 + dioxygen  (intracellular)
   Genes: NMAG_RS04790

9. torulene:oxygen 4',5'-oxidoreductase (bond-cleaving), EC 1.13.11.59
   dioxygen + torulene ⇌ 3-methylbut-2-enal + 4'-apo-beta-carotenal  (intracellular)
   Genes: MetaCyc_GJAP_4144_MONOMER

Genes: NMAG_RS04805, NMAG_RS18815, MetaCyc_GJAP_3960_MONOMER, MetaCyc_GJAP_1021_MONOMER, MetaCyc_GJAP_2347_MONOMER, NMAG_RS04790, MetaCyc_GJAP_1018_MONOMER, NMAG_RS11075, MetaCyc_GJAP_4144_MONOMER

Subsystem: Carotenoid biosynthesis